Pathway: Propanoate metabolism - Winogradskyella sp. J14-2
KEGG pathway wij00640
Organism: Winogradskyella sp. J14-2 (Prokaryotes > Bacteria > Bacteroidota > Winogradskyella)
The steps and any description are KEGG's general ones. This genome's genes are matched to them by orthology.
Class: Metabolism > Carbohydrate metabolism

## Propanoyl-CoA metabolism, propanoyl-CoA => succinyl-CoA (module M00741, partly present)
1) Propanoyl-CoA => (S)-Methylmalonyl-CoA. ATP + Propanoyl-CoA + HCO3- <=> ADP + Orthophosphate + (S)-Methylmalonyl-CoA (R01859, EC 6.4.1.3). Catalysed by propionyl-CoA carboxylase beta subunit: BWZ20_14930.
2) (S)-Methylmalonyl-CoA <=> (R)-Methylmalonyl-CoA. (R)-Methylmalonyl-CoA <=> (S)-Methylmalonyl-CoA (R02765, EC 5.1.99.1). Catalysed by methylmalonyl-CoA/ethylmalonyl-CoA epimerase: BWZ20_08945.
3) (R)-Methylmalonyl-CoA <=> Succinyl-CoA (R00833, EC 5.4.99.2). Catalysed by methylmalonyl-CoA mutase: BWZ20_13475, BWZ20_13480.

## Further reactions
* Propanoyl-CoA <=> Propionyladenylate. Propionyladenylate + CoA <=> AMP + Propanoyl-CoA (R00926, EC 6.2.1.1, 6.2.1.17). Catalysed by acetyl-CoA synthetase: BWZ20_02405; propionyl-CoA synthetase: prpE (BWZ20_02410).
* Propionyladenylate <=> Propanoate. ATP + Propanoate <=> Diphosphate + Propionyladenylate (R01354, EC 6.2.1.1, 6.2.1.17). Catalysed by acetyl-CoA synthetase: BWZ20_02405; propionyl-CoA synthetase: prpE.
* Thiamin diphosphate + 2-Oxobutanoate => 2-(alpha-Hydroxypropyl)thiamine diphosphate. 2-Oxobutanoate + Thiamin diphosphate <=> 2-(alpha-Hydroxypropyl)thiamine diphosphate + CO2 (R10996, EC 1.2.4.4). Catalysed by 2-oxoisovalerate dehydrogenase E1 component: BWZ20_01545, BWZ20_11525.
* 2-(alpha-Hydroxypropyl)thiamine diphosphate + Enzyme N6-(lipoyl)lysine <=> Enzyme N6-(S-propyldihydrolipoyl)lysine + Thiamin diphosphate (R10997, EC 1.2.4.4). Catalysed by 2-oxoisovalerate dehydrogenase E1 component: BWZ20_01545, BWZ20_11525.
* Enzyme N6-(dihydrolipoyl)lysine => Enzyme N6-(lipoyl)lysine. Enzyme N6-(dihydrolipoyl)lysine + NAD+ <=> Enzyme N6-(lipoyl)lysine + NADH + H+ (R07618, EC 1.8.1.4). Catalysed by dihydrolipoyl dehydrogenase: BWZ20_03290, BWZ20_01115.
* Acetyl-CoA => Malonyl-CoA. ATP + Acetyl-CoA + HCO3- <=> ADP + Orthophosphate + Malonyl-CoA (R00742, EC 6.4.1.2). Catalysed by acetyl-CoA carboxylase, biotin carboxylase subunit: BWZ20_08900; acetyl-CoA carboxylase carboxyl transferase subunit alpha: BWZ20_03925; acetyl-CoA carboxylase carboxyl transferase subunit beta: BWZ20_06180; acetyl-CoA carboxylase biotin carboxyl carrier protein: BWZ20_08905.
* Succinate <=> Succinyl-CoA. ATP + Succinate + CoA <=> ADP + Orthophosphate + Succinyl-CoA (R00405, EC 6.2.1.5). Catalysed by succinyl-CoA synthetase alpha subunit: BWZ20_01910; succinyl-CoA synthetase beta subunit: BWZ20_13025.
* Glycerone phosphate => Methylglyoxal. Glycerone phosphate <=> Methylglyoxal + Orthophosphate (R01016, EC 4.2.3.3). Catalysed by methylglyoxal synthase: BWZ20_02815.
